Shigella flexneri 2a str. 2457T (cnapy-org/metabolic-pathway-maps): Citric Acid Cycle
Organism: Shigella flexneri 2a str. 2457T
14 reactions and 21 genes.

- 2-Demethylmenaquinol 8 + Fumarate → 2-Demethylmenaquinone 8 + Succinate in the cytosol. Fumarate reductase (EC 1.3.99.1), encoded by frdB and frdD and frdC and frdA.
- ATP + CoA + Succinate ⇌ ADP + Phosphate + Succinyl-CoA in the cytosol. Succinyl-CoA synthetase (ADP-forming) (EC 6.2.1.5), encoded by sucC and sucD.
- Fumarate + H2O ⇌ L-Malate in the cytosol. Fumarase (EC 4.2.1.2), encoded by fumA or fumC.
- L-Malate + NAD+ ⇌ H+ + NADH + Oxaloacetate in the cytosol. Malate dehydrogenase (EC 1.1.1.299, 1.1.1.37), encoded by mdh.
- Acetyl-CoA + H2O + Oxaloacetate → Citrate + CoA + H+ in the cytosol. Citrate synthase (EC 2.3.3.1, 2.3.3.16, 2.3.3.3), encoded by gltA.
- Citrate ⇌ Cis-Aconitate + H2O in the cytosol. Aconitase (half-reaction A, Citrate hydro-lyase) (EC 4.2.1.3), encoded by acnB or acnA.
- Cis-Aconitate + H2O ⇌ Isocitrate in the cytosol. Aconitase (half-reaction B, Isocitrate hydro-lyase) (EC 4.2.1.3), encoded by acnB or acnA.
- Isocitrate + NADP+ ⇌ 2-Oxoglutarate + CO2 + NADPH in the cytosol. Isocitrate dehydrogenase (NADP) (EC 1.1.1.42), encoded by icdA.
- 2-Oxoglutarate + CoA + NAD+ → CO2 + NADH + Succinyl-CoA in the cytosol. 2-Oxogluterate dehydrogenase (EC 1.2.1.52, 1.2.4.2, 1.8.1.4), encoded by sucA and lpdA and sucB.
- Citrate → Acetate + Oxaloacetate in the cytosol. Citrate lyase (EC 4.1.3.6), encoded by citD and citF and citE and ybdU.
- L-Malate + O2 ⇌ Hydrogen peroxide + Oxaloacetate in the cytosol. Malate oxidase (EC 1.1.5.4), no gene assigned.
- L-Malate + Ubiquinone-8 → Oxaloacetate + Ubiquinol-8 in the cytosol. Malate dehydrogenase (ubiquinone 8 as acceptor), encoded by mqo.
- L-Malate + Menaquinone 8 → Menaquinol 8 + Oxaloacetate in the cytosol. Malate dehydrogenase (menaquinone 8 as acceptor), encoded by mqo.
- Fumarate + Menaquinol 8 → Menaquinone 8 + Succinate in the cytosol. Fumarate reductase, encoded by frdB and frdD and frdC and frdA.